# Exopolysaccharide biosynthesis - Pectobacterium atrosepticum SCRI1043
KEGG pathway eca00543
Organism: Pectobacterium atrosepticum SCRI1043 (Prokaryotes > Bacteria > Enterobacteria > Pectobacterium)
The steps and any description are KEGG's general ones. This genome's genes are matched to them by orthology.
Class: Metabolism > Glycan biosynthesis and metabolism

Genes:
* ECA0510: putative capsular polysacharide biosynthesis transferase [K03819; EC 2.3.1.-]
* ECA1416: undecaprenyl-phosphate alpha-N-acetylglucosaminyltransferase [K02851; EC 2.7.8.33, 2.7.8.35]
* wecA (ECA4210): undecaprenyl-phosphate alpha-N-acetylglucosaminyl 1-phosphate transferase [K02851; EC 2.7.8.33, 2.7.8.35]
* wecG (ECA4200): probable UDP-N-acetyl-D-mannosaminuronic acid transferase [K02852; EC 2.4.1.180]
* wecF (ECA4202): 4-alpha-L-fucosyltransferase [K12582; EC 2.4.1.325]
* hmsR (ECA4452): putative hemin storage protein [K11936; EC 2.4.1.-]
* hmsS (ECA4451): putative hemin storage protein [K11937]
* cysE (ECA0174): serine acetyltransferase [K00640; EC 2.3.1.30]
